Drug metabolism - other enzymes in Gardnerella vaginalis
Subsystem of 2702.502 (emmamglass/bacterialvaginosis_interactions), a genome-scale metabolic model of Gardnerella vaginalis. It holds 4 reactions and 4 genes.
The model file names no subsystems; reactions are grouped by the subsystem or pathway that their identifiers have in BiGG, VMH, KEGG or MetaCyc, so a group may be only a fragment of its pathway.
Identifiers like gva:HMPREF0424_1133 are KEGG genes, often of other species, which seem to stand in for this genome's matching genes.

1. 6-Methylthiopurine 5'-Monophosphate Ribonucleotide:Diphosphate Phospho-D-Ribosyltransferase (rxn11766_c), EC 2.4.2.8
   6-Methylmercaptopurine + PRPP <=> 6-Methylthioinosine-5'-monophosphate + PPi + H+  (cytosol)
   Genes: gva:HMPREF0424_1133

2. 6-Thioinosine 5'-Monophosphate:Diphosphate Phospho-D-Ribosyltransferase (rxn11765_c), EC 2.4.2.8
   Mercaptopurine + PRPP <=> 6-Thioinosine 5'-monophosphate + PPi + H+  (cytosol)
   Genes: gva:HMPREF0424_1133

3. 6-thioinosine 5'-monophosphate:NAD+ oxidoreductase (rxn11768_c), EC 1.1.1.205
   6-Thioinosine 5'-monophosphate + H2O + NAD <=> 6-Thioxanthine 5'-monophosphate + NADH + H+  (cytosol)
   Genes: gva:HMPREF0424_0814 or bed:BTURN675_524 or gvg:HMPREF0421_20943

4. 6-Thioguanosine Monophosphate:Diphosphate Phospho-D-Ribosyltransferase (rxn11773_c), EC 2.4.2.8
   Thioguanine + PRPP <=> 6-Thioguanosine monophosphate + PPi + H+  (cytosol)
   Genes: gva:HMPREF0424_1133